Armatimonadota (hariszaf/metabolic_toy_model): genome-scale metabolic model of an organism or community that the file does not name
File Armatimonadota.sbml in the GitHub repository hariszaf/metabolic_toy_model.
kbase_compartment_data_c0: {'pH': 7, 'potential': 0, 'compartmentIndex': '0'}
kbase_compartment_data_e0: {'pH': 7, 'potential': 0, 'compartmentIndex': '0'}

The model has 821 reactions, 893 metabolites and 579 genes. Metabolites by compartment: cytosol 861, extracellular 32.
The model file names no subsystems; reactions are grouped by the subsystem or pathway that their identifiers have in BiGG, VMH, KEGG or MetaCyc, so a group may be only a fragment of its pathway.

Subsystems (reactions, genes):
- Reactions with no subsystem: 171, 170
- Pyrimidine metabolism: 55, 30
- Purine metabolism: 51, 32
- Transport: 41, 67
- Exchange and demand reactions: 35, 0
- Fatty acid biosynthesis: 32, 10
- Cysteine and methionine metabolism: 21, 23
- Glycine, serine and threonine metabolism: 21, 26
- Glycolysis / Gluconeogenesis: 16, 21
- Arginine and proline metabolism: 16, 16
- Valine, leucine and isoleucine degradation: 15, 7
- Phenylalanine, tyrosine and tryptophan biosynthesis: 15, 15
- Folate biosynthesis: 14, 10
- Histidine metabolism: 14, 16
- Alanine, aspartate and glutamate metabolism: 14, 16
- Pentose phosphate pathway: 14, 12
- Fructose and mannose metabolism: 13, 11
- Fatty acid elongation: 12, 2
- Lipopolysaccharide biosynthesis: 12, 11
- Pantothenate and CoA biosynthesis: 11, 7
- Nicotinate and nicotinamide metabolism: 11, 11
- Amino sugar and nucleotide sugar metabolism: 11, 9
- Galactose metabolism: 11, 11
- Valine, leucine and isoleucine biosynthesis: 10, 7
- Fatty Acid Degradation: 10, 3
- Lysine biosynthesis: 10, 8
- Peptidoglycan biosynthesis: 7, 5
- Pentose and glucuronate interconversions: 7, 6
- Terpenoid backbone biosynthesis: 7, 6
- biotin biosynthesis I: 7, 4
- Citrate cycle (TCA cycle): 6, 6
- Phenylalanine metabolism: 6, 7
- Propanoate metabolism: 6, 7
- Streptomycin biosynthesis: 5, 6
- Riboflavin metabolism: 5, 3
- One carbon pool by folate: 5, 4
- Vitamin B6 metabolism: 5, 5
- Porphyrin and chlorophyll metabolism: 5, 3
- Pyruvate metabolism: 5, 6
- Ubiquinone and other terpenoid-quinone biosynthesis: 5, 6
- molybdenum cofactor biosynthesis: 5, 6
- Methane metabolism: 4, 4
- Glycerophospholipid metabolism: 4, 2
- Starch and sucrose metabolism: 3, 6
- Carotenoid biosynthesis: 3, 1
- Nitrogen metabolism: 3, 2
- Glyoxylate and dicarboxylate metabolism: 3, 3
- D-Glutamine and D-glutamate metabolism: 3, 3
- Tyrosine metabolism: 2, 2
- Carbon fixation in photosynthetic organisms: 2, 2
- Sulfur metabolism: 2, 2
- superpathway of chorismate metabolism: 2, 2
- Tryptophan metabolism: 2, 1
- Glutathione metabolism: 2, 4
- aerobic respiration I (cytochrome c): 2, 3
- Synthesis and degradation of ketone bodies: 2, 3
- long-chain fatty acid activation: 2, 1
- Glycerolipid metabolism: 2, 5
- beta-Alanine metabolism: 2, 4
- Biosynthesis of siderophore group nonribosomal peptides: 1, 1
- superpathway of (Kdo)2-lipid A biosynthesis: 1, 1
- (aminomethyl)phosphonate degradation: 1, 1
- Lipid A-core biosynthesis (E. coli K-12): 1, 1
- D-arabinose degradation II: 1, 1
- poly(ribitol phosphate) wall teichoic acid biosynthesis I (B. subtilis): 1, 2
- L-lysine biosynthesis I: 1, 1
- Ascorbate and aldarate metabolism: 1, 1
- Benzoate degradation: 1, 2
- Butirosin and neomycin biosynthesis: 1, 1
- rubber biosynthesis: 1, 1
- heterolactic fermentation: 1, 1
- ATP biosynthesis: 1, 5
- Geraniol degradation: 1, 1
- D-Alanine metabolism: 1, 1
- Butanoate metabolism: 1, 1
- acetoin degradation: 1, 1
- enterobacterial common antigen biosynthesis: 1, 1
- phenylmercury acetate degradation: 1, 1
- Thiamine metabolism: 1, 2
- Aminobenzoate degradation: 1, 2
- superpathway of histidine, purine, and pyrimidine biosynthesis: 1, 2
- 9-decynoate biosynthesis: 1, 1
- muropeptide degradation: 1, 1
- sedoheptulose bisphosphate bypass: 1, 2
- superpathway of purine nucleotides de novo biosynthesis II: 1, 1
- pentose phosphate pathway (oxidative branch) I: 1, 1
- prenylated FMNH2 biosynthesis: 1, 1
- pyruvate fermentation to acetate and lactate I: 1, 3
- superpathway of menaquinol-8 biosynthesis II: 1, 1
- lipoate biosynthesis and incorporation III (Bacillus): 1, 1
- glycogen degradation I: 1, 1
- Lysine degradation: 1, 0
- L-lysine degradation VII: 1, 0

Biomass reaction GramNegativeBiomass: 0.00280458 CoA + 0.00280458 ACP + 0.00280458 NAD + 0.00280458 NADP + 0.00280458 K+ + 0.00280458 Mg + 0.00280458 fe3 + 0.00280458 Ca2+ + 0.00280458 Cl- + 0.00280458 Co2+ + 0.00280458 Cu2+ + 0.00280458 FAD + 0.00280458 Fe2+ + 0.00280458 Mn2+ + 0.00280458 Sulfate + 0.00280458 Zn2+ + 0.00280458 Pyridoxal phosphate + 0.00280458 Riboflavin + 0.00280458 S-Adenosyl-L-methionine + 0.00280458 10-Formyltetrahydrofolate + 0.00280458 Tetrahydrofolate + 0.00280458 5-Methyltetrahydrofolate + 0.00280458 GSH + 0.00280458 Heme + 0.00280458 Siroheme + 0.00280458 Spermidine + 0.00280458 Putrescine + 0.00280458 TPP + 0.00280458 Ubiquinone-8 + 0.00280458 2-Demethylmenaquinone 8 + 0.00280458 Menaquinone 8 + 0.00280458 Calomide + 0.00280458 BIOT + 0.00280458 UDP-N-acetylglucosamine + 0.00280458 FMN + 0.0311018 Stearoylcardiolipin (B. subtilis) + 0.0311018 Phosphatidylglycerol dioctadecanoyl + 0.0311018 phosphatidylethanolamine dioctadecanoyl + 0.0250024 core oligosaccharide lipid A + 0.0250024 Bactoprenyl diphosphate + 0.0250024 Peptidoglycan polymer (n subunits) + 0.218776 L-Glutamate + 35.5467 H2O + 0.509142 Glycine + 0.427324 L-Alanine + 0.285031 L-Lysine + 0.200544 L-Aspartate + 0.246345 L-Arginine + 0.218776 L-Glutamine + 0.1792 L-Serine + 0.127619 L-Methionine + 0.0471346 L-Tryptophan + 0.154299 L-Phenylalanine + 0.120504 L-Tyrosine + 0.0760378 L-Cysteine + 0.374853 L-Leucine + 0.0791505 L-Histidine + 0.184092 L-Proline + 0.200544 L-Asparagine + 0.351731 L-Valine + 0.210772 L-Threonine + 0.241453 L-Isoleucine + 0.0160158 dATP + 0.0160158 dGTP + 0.0160158 dCTP + 0.0160158 TTP + 40.1101 ATP + 0.135368 GTP + 0.0840795 CTP + 0.0908058 UTP + Protein biosynthesis + DNA replication + RNA transcription => 0.00280458 apo-ACP + 39.9972 Phosphate + 0.00280458 Dimethylbenzimidazole + 0.00280458 Cobinamide + 0.0250024 Peptidoglycan polymer (n-1 subunits) + 0.48446 PPi + 40 ADP + 40 H+ + Biomass